One subsystem of Path2Models BMID000000141624, a genome-scale metabolic model of Caldivirga maquilingensis (strain ATCC 700844 / DSM 13496 / JCM 10307 / IC-167): 13 reactions and 8 genes.
The model assigns no subsystems; reactions are grouped by the KEGG pathway of their KEGG reaction, so a group may be only a fragment of its pathway. Arrows are two-way because the pipeline did not curate directions.

- H(+) + H2O + 7,8-dihydroneopterin 3'-triphosphate(4-) <=> 2,5-Diamino-6-(5'-triphosphoryl-3',4'-trihydroxy-2'-oxopentyl)- amino-4-oxopyrimidine in the intracellular. 2-Amino-4-hydroxy-6-(erythro-1,2,3-trihydroxypropyl) dihydropteridine triphosphate hydrolase (EC 3.5.4.16), encoded by folE [Cmaq_0521].
- H(+) + triaminopyrimidine triphosphate <=> 2,5-Diamino-6-(5'-triphosphoryl-3',4'-trihydroxy-2'-oxopentyl)- amino-4-oxopyrimidine in the intracellular. 2,5-Diaminopyrimidine nucleoside triphosphate mutase (EC 3.5.4.16), encoded by folE [Cmaq_0521].
- H(+) + H2O + GTP <=> Formamidopyrimidine nucleoside triphosphate in the intracellular. GTP 8,9-hydrolase (EC 3.5.4.16), encoded by folE [Cmaq_0521].
- H2O + Formamidopyrimidine nucleoside triphosphate <=> 2 H(+) + formate + triaminopyrimidine triphosphate in the intracellular. formamidopyrimidine nucleoside triphosphate amidohydrolase (EC 3.5.4.16), encoded by folE [Cmaq_0521].
- H2O + GTP <=> diphosphate(3-) + cyclic pyranopterin monophosphate hydrate in the intracellular. GTP 8,9-lyase (cyclic pyranopterin monophosphate-forming) (EC 4.1.99.18), encoded by CMAQ_RS10505 [Cmaq_0106] or moaA [Cmaq_1669].
- cyclic pyranopterin monophosphate hydrate + 2 a sulfur acceptor <=> Molybdopterin in the intracellular. R09395, encoded by CMAQ_RS01260 [Cmaq_0246].
- 2-Amino-4-hydroxy-6-hydroxymethyl-7,8-dihydropteridine diphosphate + 4-aminobenzoate <=> diphosphate(3-) + 7,8-dihydropteroate in the intracellular. 2-amino-4-hydroxy-6-hydroxymethyl-7,8-dihydropteridine-diphosphate:4-aminobenzoate 2-amino-4-hydroxydihydropteridine-6-methenyltransferase (EC 2.5.1.15), encoded by CMAQ_RS00950 [Cmaq_0184] or MetaCyc_GH9M_190_MONOMER.
- H2O + 7,8-dihydropteroate <=> 4-aminobenzoate + 2-amino-6-(hydroxymethyl)-7,8-dihydropteridin-4-ol in the intracellular. 2-amino-4-hydroxy-6-hydroxymethyl-7,8-dihydropteridine:4-aminobenzoate 2-amino-4-hydroxydihydropteridine-6-methenyltransferase (EC 2.5.1.15), encoded by CMAQ_RS00950 [Cmaq_0184].
- H(+) + 2-Amino-4-hydroxy-6-hydroxymethyl-7,8-dihydropteridine diphosphate + AMP <=> ATP + 2-amino-6-(hydroxymethyl)-7,8-dihydropteridin-4-ol in the intracellular. ATP:2-amino-4-hydroxy-6-hydroxymethyl-7,8-dihydropteridine 6'-pyrophosphotransferase (EC 2.7.6.3), encoded by MetaCyc_GH9M_529_MONOMER.
- 7,8-dihydroneopterin <=> glycolaldehyde + 2-amino-6-(hydroxymethyl)-7,8-dihydropteridin-4-ol in the intracellular. 2-amino-4-hydroxy-6-(D-erythro-1,2,3-trihydroxypropyl)-7,8-dihydropteridine glycolaldehyde-lyase (EC 4.1.2.25), encoded by MetaCyc_GH9M_529_MONOMER.
- H2O + 7,8-dihydroneopterin 3'-triphosphate(4-) <=> H(+) + diphosphate(3-) + 7,8-dihydroneopterin 3'-phosphate(2-) in the intracellular. R04638 (EC 3.6.1.-, 3.6.1.n4), no gene assigned.
- phosphate + 7,8-dihydroneopterin <=> 7,8-dihydroneopterin 3'-phosphate(2-) + H2O in the intracellular. R04621 (EC 3.6.1.-), no gene assigned.
- H(+) + H2O + 7-cyano-7-deazaguanine + ADP + phosphate <=> NH4(+) + ATP + 7-carboxy-7-deazaguanine in the intracellular. 7-carboxy-7-carbaguanine:ammonia ligase (ADP-forming) (EC 6.3.4.20), encoded by queC [Cmaq_1261].

Subsystem: Folate biosynthesis